Phospholipid Biosynthesis CL(14:1(9Z)/14:1(9Z)/20:1(13Z)/22:1(11Z)) (PW759962)

Organism: Escherichia coli
Category: Metabolic

Description:
Phospholipids are membrane components in E. coli. The major phospholipids of E. coli are phosphatidylethanolamine, phosphatidylglycerol and cardiolipin. All phospholipids contain sn-glycerol-3-phosphate esterified with fatty acids at the sn-1 and sn-2 positions. The reaction starts from a glycerone phosphate (dihydroxyacetone phosphate) produced in glycolysis. The glycerone phosphate is transformed to a sn-glycerol 3-phosphate (glycerol 3 phosphate) by NADPH driven glycerol-3-phosphate dehydrogenase. Sn-glycerol 3-phosphate is transformed to a 1-acyl-sn-glycerol 3-phosphate(1-oleyl-2-lyso-phosphatidate , 1-palmitoylglycerol 3-phosphate , 1-stearoyl-sn-glycerol 3-phosphate). This can be achieve by a sn-glycerol-3-phosphate 1-0-acyltransferase that interacts either with a long-chain acyl-CoA or with an acyl-[acp]. The 1-acyl-sn-glycerol 3-phosphate is transformed into a 1,2-diacyl-sn-glycerol 3-phosphate through a 1-acylglycerol-3-phosphate O-acyltransferase. This compound is then converted into a CPD-diacylglycerol through a CTP (phosphatidate cytididyltransferase. CPD-diacylglycerol can be transformed either to a L-1-phosphatidylserine or a L-1-phosphatidylglycerol-phosphate through a phosphatidylserine synthase or a phosphatidylglycerophosphate synthase respectively. The L-1-phosphatidylserine transforms into L-1-phosphatidylethanolamine through a phosphatidylserine decarboxylase, o the other hand L-1-phosphatidylglycerol-phosphate gets transformed into a L-1-phosphatidyl-glycerol through a phosphatidylglycerophosphatase. These 2 products combines produce a cardiolipin and a ethanolamine. The L-1 phosphatidyl-glycerol can also interact with cardiolipin synthase resulting in a glycerol and a cardiolipin.

References:
PMID 26443744